One subsystem of BiGG (Jingyi-Cai/OptME), a genome-scale metabolic model of an organism or community that the file does not name: 110 reactions.
The model file names no subsystems; reactions are grouped by the subsystem or pathway that their identifiers have in BiGG, VMH, KEGG or MetaCyc, so a group may be only a fragment of its pathway.

reaction | equation | compartment | EC | gene rule | PMID
Adentylate kinase  GTP | AMP + GTP <=> ADP + GDP | mitochondrion | 2.7.4.10, 2.7.4.4 | - | -
Adenosine monophosphate deaminase | AMP + H2O + H+ => IMP + Ammonium | cytosol | 3.5.4.17, 3.5.4.6 | - | -
Nucleoside-diphosphate kinase (ATP dIDP) | ATP + DIDP; 2'-deoxyinosine-5'-diphosphate(3-) <=> ADP + DITP(4-) | cytosol | 2.7.4.6 | - | -
ADPribose diphosphatase (mitochondrial) | ADPribose + H2O => AMP + 2 H+ + Alpha-D-Ribose 5-phosphate | mitochondrion | 3.6.1.13 | - | -
Ap4A hydrolase, asymmetrically | P1,P4-Bis(5'-adenosyl) tetraphosphate + H2O => AMP + ATP + 2 H+ | cytosol | 3.6.1.17, 3.6.1.61 | - | -
ATP diphosphohydrolase | ATP + 2 H2O => AMP + 2 H+ + 2 Phosphate | extracellular space | 3.6.1.5 | - | -
Cytidine kinase (ATP), mitochondrial | ATP + Cytidine => ADP + CMP + H+ | mitochondrion | 2.7.1.213, 2.7.1.48 | - | -
Cytidine deaminase, nuclear | Cytidine + H2O + H+ => Ammonium + Uridine | nucleus | 3.5.4.5 | - | -
Cytidylate kinase (CMP,dGTP) | CMP + DGTP <=> CDP + DGDP | cytosol | - | - | -
UMP kinase (CTP) | CTP + UMP <=> CDP + UDP | cytosol | - | - | -
Adenylate kinase | CMP + CTP <=> 2 CDP | cytosol | - | - | -
Adenylate kinase | CTP + DCMP <=> CDP + DCDP | cytosol | - | - | -
Cytidylate kinase (CMP)(GTP) | CMP + GTP <=> CDP + GDP | cytosol | - | - | -
Cytidylate kinase (CMP,UTP) | CMP + UTP <=> CDP + UDP | cytosol | - | - | -
Cytidylate kinase (CMP,dATP) | CMP + DATP <=> CDP + DADP | cytosol | - | - | -
Cytidylate kinase (CMP,dCTP) | CMP + DCTP <=> CDP + DCDP | cytosol | - | - | -
Cytidylate kinase (dCMP,dGTP) | DCMP + DGTP <=> DCDP + DGDP | cytosol | - | - | -
Cytidylate kinase (dCMP,dCTP) | DCMP + DCTP <=> 2 DCDP | cytosol | - | - | -
Cytidylate kinase (dCMP,UTP) | DCMP + UTP <=> DCDP + UDP | cytosol | - | - | -
UMP kinase (dCTP) | DCTP + UMP <=> DCDP + UDP | cytosol | - | - | -
Cytidylate kinase (dCMP,dATP) | DATP + DCMP <=> DADP + DCDP | cytosol | - | - | -
UMP kinase (dATP) | DATP + UMP <=> DADP + UDP | cytosol | - | - | -
Deoxyadenylate kinase (GTP) | DAMP + GTP <=> DADP + GDP | cytosol | - | - | -
Adenylate kinase (d form) | DAMP + DATP <=> 2 DADP | cytosol | - | - | -
Cytidylate kinase (dCMP)(GTP) | DCMP + GTP <=> DCDP + GDP | cytosol | - | - | -
Nucleoside-diphosphatase (dCDP) | DCDP + H2O => DCMP + H+ + Phosphate | cytosol | 3.6.1.12, 3.6.1.6 | - | -
UMP kinase (dGTP) | DGTP + UMP <=> DGDP + UDP | cytosol | - | - | -
Cytidylate kinase (CMP),mitochondrial | ATP + CMP <=> ADP + CDP | mitochondrion | 2.7.4.14, 2.7.4.25 | - | -
ATP:CDP phosphotransferase, mitochondria | ATP + CDP <=> ADP + CTP | mitochondrion | 2.7.4.6 | - | -
Cytidylate kinase (CMP),nuclear | CMP + GTP <=> CDP + GDP | nucleus | - | - | -
Cytidylate kinase (CMP,CTP),nuclear | CMP + CTP <=> 2 CDP | nucleus | - | - | -
Cytidylate kinase (CMP,UTP),nuclear | CMP + UTP <=> CDP + UDP | nucleus | - | - | -
Cytidylate kinase (CMP,dGTP),nuclear | CMP + DGTP <=> CDP + DGDP | nucleus | - | - | -
Cytidylate kinase (dCMP,CTP),nuclear | CTP + DCMP <=> CDP + DCDP | nucleus | - | - | -
Cytidylate kinase (CMP,dATP),nuclear | CMP + DATP <=> CDP + DADP | nucleus | - | - | -
Cytidylate kinase (CMP,dCTP),nuclear | CMP + DCTP <=> CDP + DCDP | nucleus | - | - | -
UMP kinase (CTP),nuclear | CTP + UMP <=> CDP + UDP | nucleus | - | - | -
Cytidylate kinase (dCMP,dGTP),nuclear | DCMP + DGTP <=> DCDP + DGDP | nucleus | - | - | -
Cytidylate kinase (dCMP,dCTP),nuclear | DCMP + DCTP <=> 2 DCDP | nucleus | - | - | -
Cytidylate kinase (dCMP,dATP),nuclear | DATP + DCMP <=> DADP + DCDP | nucleus | - | - | -
UMP kinase (dATP),nuclear | DATP + UMP <=> DADP + UDP | nucleus | - | - | -
Cytidylate kinase (dCMP,CTP),nuclear | DCMP + UTP <=> DCDP + UDP | nucleus | - | - | -
Cytidylate kinase (dCMP),nuclear | ATP + DCMP <=> ADP + DCDP | nucleus | 2.7.4.13, 2.7.4.14, 2.7.4.25 | - | -
Cytidylate kinase (dCMP,GTP),nuclear | DCMP + GTP <=> DCDP + GDP | nucleus | - | - | -
UMP kinase (dCTP),nuclear | DCTP + UMP <=> DCDP + UDP | nucleus | - | - | -
UMP kinase (dGTP),nuclear | DGTP + UMP <=> DGDP + UDP | nucleus | - | - | -
Deoxycytidine kinase, mitochondrial (ATP) | ATP + Deoxycytidine => ADP + DCMP + H+ | mitochondrion | 2.7.1.145, 2.7.1.213, 2.7.1.74 | - | -
Cytidylate kinase (dCMP),mitochondrial | ATP + DCMP <=> ADP + DCDP | mitochondrion | 2.7.4.13, 2.7.4.14, 2.7.4.25 | - | -
ATP:dCDP phosphotransferase, mitochondria | ATP + DCDP <=> ADP + DCTP | mitochondrion | 2.7.4.6 | - | -
DCTP diphosphatase, mitochondrial | DCTP + H2O => DCMP + H+ + Diphosphate | mitochondrion | 3.6.1.12, 3.6.1.65, 3.6.1.9 | - | -
Deoxycytidine kinase, nuclear (ATP) | ATP + Deoxycytidine => ADP + DCMP + H+ | nucleus | 2.7.1.145, 2.7.1.213, 2.7.1.74 | - | -
Deoxycytidine kinase, nuclear (UTP) | Deoxycytidine + UTP <=> DCMP + H+ + UDP | nucleus | 2.7.1.74 | - | -
Insosine kinase, mitochondrial | ATP + Inosine => ADP + H+ + IMP | mitochondrion | 2.7.1.73 | - | -
Nucleoside-diphosphatase (IDP), extracellular | H2O + IDP => H+ + IMP + Phosphate | extracellular space | 3.6.1.5, 3.6.1.6, 3.6.1.64 | - | -
Nucleoside-diphosphatase (GDP), extracellular | GDP + H2O => GMP + H+ + Phosphate | extracellular space | 3.6.1.42, 3.6.1.5, 3.6.1.6 | - | -
5'-nucleotidase (GMP), extracellular | GMP + H2O => Guanosine + Phosphate | extracellular space | 3.1.3.5 | - | -
Nucleoside-diphosphatase (UTP), extracellular | H2O + UTP => H+ + Phosphate + UDP | extracellular space | 3.1.3.2, 3.6.1.15, 3.6.1.39 | - | -
Nucleoside-diphosphate kinase (ATP:dIDP), nuclear | ATP + DIDP; 2'-deoxyinosine-5'-diphosphate(3-) <=> ADP + DITP(4-) | nucleus | 2.7.4.6 | - | -
ATP:UDP phosphotransferase, mitochondria | ATP + UDP <=> ADP + UTP | mitochondrion | 2.7.4.6 | - | -
ATP:dTDP phosphotransferase, mitochondria | ATP + DTDP <=> ADP + DTTP | mitochondrion | 2.7.4.6 | - | -
DTTP diphosphatase, mitochondrial | DTTP + H2O => DTMP + H+ + Diphosphate | mitochondrion | 3.6.1.19, 3.6.1.9 | - | -
5'-nucleotidase (dTMP), mitochondrial | DTMP + H2O => Phosphate + Thymidine | mitochondrion | 3.1.3.35, 3.1.3.5, 3.1.3.89 | - | -
ATP:IDP phosphotransferase, mitochondria | ATP + IDP <=> ADP + ITP | mitochondrion | 2.7.4.6 | - | -
5'-nucleotidase (dUMP),mitochondrial | DUMP + H2O => Deoxyuridine + Phosphate | mitochondrion | 3.1.3.5, 3.1.3.89 | - | -
5'-nucleotidase (CMP), extracellular | CMP + H2O => Cytidine + Phosphate | extracellular space | 3.1.3.5, 3.1.3.91 | - | -
Nucleoside-triphosphatase (GTP) | GTP + H2O => GDP + H+ + Phosphate | extracellular space | 3.6.1.15, 3.6.1.5, 3.6.5.1 | - | -
3',5'-cyclic-nucleotide phosphodiesterase,Golgi | CAMP + H2O => AMP + H+ | Golgi apparatus | 3.1.4.17, 3.1.4.53 | - | -
3',5'-cyclic-nucleotide phosphodiesterase, Golgi | 3',5'-Cyclic GMP + H2O => GMP + H+ | Golgi apparatus | 3.1.4.17, 3.1.4.35 | - | -
UMP kinase (UTP) | UMP + UTP <=> 2 UDP | cytosol | - | - | -
UMP kinase (GTP) | GTP + UMP <=> GDP + UDP | cytosol | - | - | -
UMP kinase (mitochondrial, ATP) | ATP + UMP <=> ADP + UDP | mitochondrion | 2.7.4.14, 2.7.4.22, 2.7.4.4 | - | -
Uridylate kinase (dUMP), mitochondrial | ATP + DUMP <=> ADP + DUDP | mitochondrion | 2.7.4.13, 2.7.4.4, 2.7.4.9 | - | -
ATP:dUDP phosphotransferase, mitochondria | ATP + DUDP <=> ADP + DUTP | mitochondrion | 2.7.4.6 | - | -
IDP-apyrase | H2O + IDP => H+ + IMP + Phosphate | cytosol | 3.6.1.5, 3.6.1.6, 3.6.1.64 | - | -
Adenosine kinase, nucleus | Adenosine + ATP => ADP + AMP + H+ | nucleus | 2.7.1.20, 2.7.1.74 | - | -
DCTP diphosphatase, nuclear | DCTP + H2O => DCMP + H+ + Diphosphate | nucleus | 3.6.1.12, 3.6.1.65, 3.6.1.9 | - | -
DTTP diphosphatase, nuclear | DTTP + H2O => DTMP + H+ + Diphosphate | nucleus | 3.6.1.19, 3.6.1.9 | - | -
PpGpp phosphohydrolase | Guanosine 3,5-bis(diphosphate) + H2O => GDP + Diphosphate | cytosol | - | - | -
Sulfate adenylyltransferase | ATP + H+ + Sulfate => Adenosine 5'-phosphosulfate + Diphosphate | cytosol | 2.7.7.4 | - | -
Thioredoxin reductase  NADPH | H+ + NADPH + Oxidized thioredoxin => NADP+ + Reduced thioredoxin | mitochondrion | 1.6.4.5, 1.8.1.9 | - | -
UMP kinase  nuclear | ATP + UMP <=> ADP + UDP | nucleus | 2.7.4.14, 2.7.4.22, 2.7.4.4 | - | -
ADPglucose diphosphatase | ADPglucose + H2O => AMP + D-Glucose 1-phosphate + 2 H+ | cytosol | 3.6.1.13, 3.6.1.21, 3.6.1.9 | - | -
ADPmannose diphosphatase | Adenosine-5'-Diphosphate-D-Mannose + H2O => AMP + 2 H+ + D-Mannose 1-phosphate | cytosol | 3.6.1.21 | - | -
ATP diphosphohydrolase | ADP + H2O => AMP + H+ + Phosphate | extracellular space | 3.1.3, 3.1.3.2, 3.6.1.15 | - | -
3'-Phospho-5'-adenylyl sulfate 3'-phosphohydrolase | H2O + 3'-Phosphoadenylyl sulfate => Adenosine 5'-phosphosulfate + Phosphate | cytosol | 3.1.3.7 | - | -
Deoxyadenosine deaminase, extracellular | Deoxyadenosine + H2O + H+ => Deoxyinosine + Ammonium | extracellular space | 3.5.4.4 | - | -
Deoxycytidine deaminase, nuclear | Deoxycytidine + H2O + H+ => Deoxyuridine + Ammonium | nucleus | 3.5.4.5 | - | -
Deoxyguanosine kinase | ATP + Deoxyguanosine => ADP + DGMP + H+ | mitochondrion | 2.7.1.113, 2.7.1.145, 2.7.1.74 | - | -
Deoxyguanylate kinase (dGMP:dATP) (mitochondrial) | DATP + DGMP <=> DADP + DGDP | mitochondrion | - | - | -
Nucleoside-diphosphate kinase, mitochondria | ATP + DADP <=> ADP + DATP | mitochondrion | 2.7.4.6 | - | -
DATP diphosphatase, mitochondrial | DATP + H2O => DAMP + H+ + Diphosphate | mitochondrion | 3.6.1.19, 3.6.1.9 | - | -
Nucleoside-diphosphate kinase (ATP:dGDP), mitochondrial | ATP + DGDP <=> ADP + DGTP | mitochondrion | 2.7.4.6 | - | -
Guanosine kinase (mitochondrial) | ATP + Guanosine => ADP + GMP + H+ | mitochondrion | 2.7.1.73 | - | -
Guanylate kinase (GMP:ATP), mitochondrial | ATP + GMP <=> ADP + GDP | mitochondrion | 2.7.4.8 | - | -
Nucleoside-diphosphatase (UDP), endoplasmic reticulum | H2O + UDP => H+ + Phosphate + UMP | endoplasmic reticulum | 3.1.3.2, 3.6.1.5, 3.6.1.6 | - | -
Nucleoside-diphosphatase (UDP), extracellular | H2O + UDP => H+ + Phosphate + UMP | extracellular space | 3.1.3.2, 3.6.1.5, 3.6.1.6 | - | -
5'-nucleotidase (UMP), extracellular | H2O + UMP => Phosphate + Uridine | extracellular space | 3.1.3.5 | - | -
Nucleoside-diphosphatase (UDP), Golgi apparatus | H2O + UDP => H+ + Phosphate + UMP | Golgi apparatus | 3.1.3.2, 3.6.1.5, 3.6.1.6 | - | -
Nucleoside-diphosphatase (dUDP) | DUDP + H2O => DUMP + H+ + Phosphate | cytosol | 3.6.1.23 | - | -
Nucleoside-diphosphate kinase (ATP:dIDP), mitochondrial | ATP + DIDP; 2'-deoxyinosine-5'-diphosphate(3-) <=> ADP + DITP(4-) | mitochondrion | 2.7.4.6 | - | -
Nucleoside-diphosphate kinase (ATP:GDP), mitochondrial | ATP + GDP <=> ADP + GTP | mitochondrion | 2.7.4.6 | - | -
5'-nucleotidase (UMP), mitochondrial | H2O + UMP => Phosphate + Uridine | mitochondrion | 3.1.3.5 | - | -
5'-nucleotidase (AMP), extracellular | AMP + H2O => Adenosine + Phosphate | extracellular space | 3.1.3.5 | - | -
Adenosine deaminase, extracellular | Adenosine + H2O + H+ => Inosine + Ammonium | extracellular space | 3.5.4.4 | - | -
UMP kinase (UTP),nuclear | UMP + UTP <=> 2 UDP | nucleus | - | - | -
UMP kinase (GTP),nuclear | GTP + UMP <=> GDP + UDP | nucleus | - | - | -
Guanosine 3',5'-cyclic phosphate 5'-nucleotidohydrolase, nucleus | 3',5'-Cyclic GMP + H2O => GMP + H+ | nucleus | 3.1.4.17, 3.1.4.35 | - | -
DATP diphosphatase, nuclear | DATP + H2O => DAMP + H+ + Diphosphate | nucleus | 3.6.1.19, 3.6.1.9 | - | -
Inosine diphosphate phosphatase | DIDP; 2'-deoxyinosine-5'-diphosphate(3-) + H2O => DIMP C10H12N4O7P + H+ + Phosphate | cytosol | 3.6.1.64 | - | -
Dinucleosidetriphosphatase | P1,P3-Bis(5'-adenosyl) triphosphate + H2O => ADP + AMP + 2 H+ | cytosol | 3.6.1.29 | - | -

Subsystem: Nucleotides